One subsystem of AGORA2 Desulfovibrio sp 6 1 46AFAA, a genome-scale metabolic model of Desulfovibrio sp 6 1 46AFAA, version 2.01: 30 reactions and 6 genes.

- D-Arabinose 5-phosphate + H2O + Phosphoenolpyruvate ⇌ 3-Deoxy-D-manno-octulosonate 8-phosphate + phosphate in the cytosol. 3-deoxy-D-manno-octulosonic-acid 8-phosphate synthease, reversible (EC 2.5.1.55), encoded by HMPREF1022_RS14590.
- D-Arabinose + Pyruvate → 3-Deoxy-D-manno-2-octulosonate in the cytosol. 3-Deoxy-D-manno-octulosonate synthase (EC 4.1.2.23), no gene assigned.
- CTP + 3-Deoxy-D-manno-2-octulosonate → CMP-3-deoxy-D-manno-octulosonate + Diphosphate in the cytosol. 3-deoxy-manno-octulosonate cytidylyltransferase (EC 2.7.7.38), encoded by HMPREF1022_RS17660 or HMPREF1022_RS15715.
- CMP-3-deoxy-D-manno-octulosonate + KDO-lipid IV(A) ⇌ CMP + H+ + KDO(2)-lipid IV(A) in the cytosol. 3-deoxy-D-manno-octulosonic acid transferase (EC 2.4.99.13), no gene assigned.
- Dodecanoyl-ACP (n-C12:0ACP) + KDO(2)-lipid IV(A) → acyl carrier protein + KDO(2)-lipid IV(A) with laurate in the cytosol. Endotoxin Synthesis (lauroyl transferase) (EC 2.3.1.-), no gene assigned.
- KDO(2)-lipid IV(A) with laurate + Myristoyl-ACP (n-C14:0ACP) → acyl carrier protein + KDO(2)-lipid (A) in the cytosol. Endotoxin Synthesis (myristoyl transferase) (EC 2.3.1.-), no gene assigned.
- ADP-L-glycero-D-manno-heptose + KDO(2)-lipid (A) → ADP + H+ + heptosyl-kdo2-lipidA in the cytosol. heptosyltransferase I (LPS core synthesis) (EC 2.4.1.-), no gene assigned.
- ADP-L-glycero-D-manno-heptose + heptosyl-kdo2-lipidA → ADP + H+ + heptosyl-heptosyl-kdo2-lipidA in the cytosol. heptosyltransferase II (LPS core synthesis) (EC 2.4.1.-), no gene assigned.
- ATP + heptosyl-heptosyl-kdo2-lipidA → ADP + H+ + phospho-heptosyl-heptosyl-kdo2-lipidA in the cytosol. LPS heptose kinase I (LPS core synthesis) (EC 2.7.1.166), no gene assigned.
- ADP-L-glycero-D-manno-heptose + phospho-heptosyl-heptosyl-kdo2-lipidA → ADP + H+ + heptosyl-phospho-heptosyl-heptosyl-kdo2-lipidA in the cytosol. heptosyltransferase III (LPS core synthesis) (EC 2.4.1.-), no gene assigned.
- ATP + heptosyl-phospho-heptosyl-heptosyl-kdo2-lipidA → ADP + H+ + phospho-heptosyl-phospho-heptosyl-heptosyl-kdo2-lipidA in the cytosol. LPS heptose kinase II (LPS core synthesis) (EC 2.7.1.167), no gene assigned.
- CMP-3-deoxy-D-manno-octulosonate + phospho-heptosyl-phospho-heptosyl-heptosyl-kdo2-lipidA → CMP + H+ + kdo-phospho-heptosyl-phospho-heptosyl-heptosyl-kdo2-lipidA in the cytosol. 3-deoxy-D-manno-octulosonic acid transferase III (LPS core biosynthesis) (EC 2.4.99.12), no gene assigned.
- dTDP-L-rhamnose + kdo-phospho-heptosyl-phospho-heptosyl-heptosyl-kdo2-lipidA → dTDP + H+ + inner core oligosaccharide lipid A (E coli) in the cytosol. rhamnosyltransferase I (LPS core biosynthesis) (EC 2.4.1.-), no gene assigned.
- inner core oligosaccharide lipid A (E coli) + UDPglucose → glucosyl-inner core oligosaccharide lipid A + H+ + UDP in the cytosol. glucosyltransferase I (LPS core synthesis) (EC 2.4.1.-), no gene assigned.
- glucosyl-inner core oligosaccharide lipid A + UDPglucose → galactosyl-glucosyl-inner core oligosaccharide lipid A + H+ + UDP in the cytosol. galactosyltransferase I (LPS core synthesis) (EC 2.4.1.-), no gene assigned.
- galactosyl-glucosyl-inner core oligosaccharide lipid A + UDPglucose → glucosyl-galactosyl-glucosyl-inner core oligosaccharide lipid A + H+ + UDP in the cytosol. glucosyltransferase II (LPS core synthesis) (EC 2.4.1.-), no gene assigned.
- glucosyl-galactosyl-glucosyl-inner core oligosaccharide lipid A + UDPglucose → glucosyl-glucosyl-galactosyl-glucosyl-inner core oligosaccharide lipid A + H+ + UDP in the cytosol. glucosyltransferase III (LPS core synthesis) (EC 2.4.1.-), no gene assigned.
- ADP-L-glycero-D-manno-heptose + glucosyl-glucosyl-galactosyl-glucosyl-inner core oligosaccharide lipid A → ADP + core oligosaccharide lipid A + H+ in the cytosol. heptosyltransferase IV (LPS core synthesis) (EC 2.4.1.56), no gene assigned.
- CMP-3-deoxy-D-manno-octulosonate + 2,3,23-Tetrakis(beta-hydroxymyristoyl)-D-glucosaminyl-1,6-beta-D-glucosamine 1,4-bisphosphate → CMP + H+ + KDO-lipid IV(A) in the cytosol. 3-deoxy-D-manno-octulosonic acid transferase (EC 2.4.99.12), no gene assigned.
- Sedoheptulose 7-phosphate ⇌ D-Glycero-D-manno-heptose 7-phosphate in the cytosol. sedoheptulose 7-phosphate isomerase (reversible) (EC 5.3.1.-), no gene assigned.
- ATP + D-Glycero-D-manno-heptose 7-phosphate → ADP + D-Glycero-D-manno-heptose 1,7-bisphosphate + H+ in the cytosol. D-glycero-D-manno-heptose 7-phosphate kinase (EC 2.7.1.167, 2.7.7.70), no gene assigned.
- D-Glycero-D-manno-heptose 1,7-bisphosphate + H2O → D-Glycero-D-manno-heptose 1-phosphate + phosphate in the cytosol. D-glycero-D-manno-heptose 1,7-bisphosphate phosphatase (EC 3.1.3.82, 3.1.3.83), encoded by HMPREF1022_RS12770.
- ATP + D-Glycero-D-manno-heptose 1-phosphate + H+ → ADP-D-glycero-D-manno-heptose + Diphosphate in the cytosol. D-glycero-D-manno-hepose 1-phosphate adenyltransferase (EC 2.7.1.167, 2.7.7.70), no gene assigned.
- ADP-D-glycero-D-manno-heptose → ADP-L-glycero-D-manno-heptose in the cytosol. ADP-D-glycero-D-manno-heptose epimerase (EC 5.1.3.20), encoded by HMPREF1022_RS13335.
- dTDP-4-dehydro-6-deoxy-L-mannose(2-) + H+ + NADPH ⇌ dTDP-L-rhamnose + NADP+ in the cytosol. dTDP-4-dehydrorhamnose reductase, reversible (EC 1.1.1.133), encoded by HMPREF1022_RS14965.
- H2O + UDP-3-O-(3-hydroxytetradecanoyl)-N-acetylglucosamine → Acetate + UDP-3-O-(3-hydroxytetradecanoyl)-D-glucosamine in the cytosol. UDP-3-O-acetylglucosamine deacetylase (EC 3.5.1.108), no gene assigned.
- (R)-3-Hydroxytetradecanoyl-[acyl-carrier protein] + UDP-3-O-(3-hydroxytetradecanoyl)-D-glucosamine → acyl carrier protein + H+ + UDP-2,3-bis(3-hydroxytetradecanoyl)glucosamine in the cytosol. UDP-3-O-(3-hydroxymyristoyl)glucosamine acyltransferase (EC 2.3.1.191), no gene assigned.
- 2,3-Bis(3-hydroxytetradecanoyl)-beta-D-glucosaminyl 1-phosphate + UDP-2,3-bis(3-hydroxytetradecanoyl)glucosamine → H+ + Lipid A Disaccharide + UDP in the cytosol. Lipid A disaccaride synthase (EC 2.4.1.182), no gene assigned.
- ATP + Lipid A Disaccharide → ADP + H+ + 2,3,23-Tetrakis(beta-hydroxymyristoyl)-D-glucosaminyl-1,6-beta-D-glucosamine 1,4-bisphosphate in the cytosol. Tetraacyldisaccharide 4kinase (EC 2.7.1.130), no gene assigned.
- H2O + UDP-2,3-bis(3-hydroxytetradecanoyl)glucosamine → 2 H+ + 2,3-Bis(3-hydroxytetradecanoyl)-beta-D-glucosaminyl 1-phosphate + UMP in the cytosol. UDP-sugar hydrolase (EC 3.6.1.45), no gene assigned.

Subsystem: Lipopolysaccharide biosynthesis